One subsystem of mko_drift_model_from_modelseed (xinlia/BuildGEM), a genome-scale metabolic model of Methylomonas koyamae: 22 reactions and 24 genes.
The model file names no subsystems; reactions are grouped by the subsystem or pathway that their identifiers have in BiGG, VMH, KEGG or MetaCyc, so a group may be only a fragment of its pathway.

1. acetyl-CoA:L-serine O-acetyltransferase, EC 2.3.1.30
   Acetyl-CoA + L-Serine => CoA + O-Acetyl-L-serine  (cytosol)
   Genes: WP_221054503.1 or WP_054763041.1 or WP_221054139.1

2. O3-acetyl-L-serine:hydrogen-sulfide 2-amino-2-carboxyethyltransferase, EC 2.5.1.47, 2.5.1.65
   H2S + O-Acetyl-L-serine => Acetate + L-Cysteine  (cytosol)
   Genes: WP_054761582.1 or WP_221054515.1 or WP_054760546.1

3. O3-Acetyl-L-serine acetate-lyase (adding hydrogen sulfide), EC 2.5.1.47, 2.5.1.48
   H2S2O3 + O-Acetyl-L-serine <=> Acetate + H+ + S-sulfocysteine  (cytosol)
   Genes: WP_054760546.1

4. L-Cysteine:2-oxoglutarate aminotransferase, EC 2.6.1.1, 2.6.1.3
   2-Oxoglutarate + L-Cysteine <=> L-Glutamate + Mercaptopyruvate  (cytosol)
   Genes: WP_221053215.1 or WP_054758284.1 or WP_064021692.1 or WP_082409917.1

5. O-Succinyl-L-homoserine succinate-lyase (adding cysteine), EC 2.5.1.48, 4.2.99.9
   L-Cysteine + O-Succinyl-L-homoserine <=> Succinate + H+ + (2R)-2-azaniumyl-4-{[(2R)-2-azaniumyl-2-carboxylatoethyl]sulfanyl}butanoate  (cytosol)
   Genes: WP_221054420.1

6. O-acetyl-L-homoserine:hydrogen sulfide S-(3-amino-3-carboxypropyl)transferase, EC 2.5.1.49, 4.2.99.10
   H2S + O-Acetyl-L-homoserine => Acetate + Homocysteine  (cytosol)
   Genes: WP_221054420.1

7. 5-Methyltetrahydrofolate:L-homocysteine S-methyltransferase, EC 2.1.1.13
   Homocysteine + 5-Methyltetrahydrofolate <=> L-Methionine + Tetrahydrofolate  (cytosol)
   Genes: WP_221053889.1

8. ATP:L-methionine S-adenosyltransferase, EC 2.5.1.6
   H2O + ATP + L-Methionine => Phosphate + PPi + S-Adenosyl-L-methionine + H+  (cytosol)
   Genes: WP_054760103.1

9. S-adenosyl-L-methionine carboxy-lyase [(5-deoxy-5-adenosyl)(3-aminopropyl)methylsulfonium-forming], EC 4.1.1.50
   S-Adenosyl-L-methionine + H+ => CO2 + S-Adenosylmethioninamine  (cytosol)
   Genes: WP_140914358.1

10. S-Adenosylmethioninamine:putrescine 3-aminopropyltransferase, EC 2.5.1.16
   Putrescine + S-Adenosylmethioninamine => H+ + 5-Methylthioadenosine + Spermidine  (cytosol)
   Genes: WP_054758911.1 or WP_221054047.1

11. S-methyl-5'-thioadenosine:phosphate S-methyl-5-thio-alpha-D-ribosyl-transferase, EC 2.4.2.28
   Phosphate + 5-Methylthioadenosine <=> Adenine + methylthioribose-1-phosphate  (cytosol)
   Genes: WP_054761669.1

12. 5-Methylthio-5-deoxy-D-ribose-1-phosphate ketol-isomerase, EC 5.3.1.23
   methylthioribose-1-phosphate <=> methylthioribulose-1-phosphate  (cytosol)
   Genes: WP_221054356.1

13. S-Methyl-5-thio-D-ribulose-1-phosphate hydro-lyase, EC 4.2.1.109
   methylthioribulose-1-phosphate => H2O + 2,3-diketo5-methylthio-1-phosphopentane  (cytosol)
   Genes: WP_221053708.1

14. 5-(methylthio)-2,3-dioxopentyl-phosphate phosphohydrolase (isomerizing), EC 3.1.3.77
   H2O + 2,3-diketo5-methylthio-1-phosphopentane => Phosphate + 1,2-dihydroxy-3-keto-5-methylthiopentene  (cytosol)
   Genes: WP_221053709.1

15. 1,2-dihydroxy-5-(methylthio)pent-1-en-3-one:oxygen oxidoreductase (formate-forming), EC 1.13.11.54
   O2 + 1,2-dihydroxy-3-keto-5-methylthiopentene => Formate + 2 H+ + 4-methylthio 2-oxobutyrate  (cytosol)
   Genes: WP_054762874.1

16. 2,3-diketo-5-methylthiopentyl-1-phosphate keto---enol-isomerase, EC 3.1.3.77, 5.3.2.5
   2,3-diketo5-methylthio-1-phosphopentane <=> 2-Hydroxy-3-keto-5-methylthiopentenyl-1-phosphate  (cytosol)
   Genes: WP_221053709.1

17. 2-hydroxy-5-(methylthio)-3-oxopent-1-enyl phosphate phosphohydrolase, EC 3.1.3.77, 3.1.3.87
   H2O + 2-Hydroxy-3-keto-5-methylthiopentenyl-1-phosphate => Phosphate + 1,2-dihydroxy-3-keto-5-methylthiopentene  (cytosol)
   Genes: WP_221053709.1

18. L-methionine:oxidized-thioredoxin S-oxidoreductase, EC 1.8.4.13, 1.8.4.14
   H2O + L-Methionine + trdox <=> L-Methionine S-oxide + trdrd  (cytosol)
   Genes: WP_221054036.1

19. O-acetyl-L-homoserine acetate-lyase (L-homocysteine forming)
   H2S2O3 + O-Acetyl-L-homoserine + trdrd => Acetate + H+ + Sulfite + Homocysteine + trdox  (cytosol)
   Genes: WP_221054420.1

20. S-Adenosyl-L-homocysteine hydrolase, EC 3.3.1.1
   H2O + S-Adenosyl-homocysteine <=> Homocysteine + Adenosine  (cytosol)
   Genes: WP_054760071.1

21. Succinyl-CoA:L-homoserine O-succinyltransferase, EC 2.3.1.46
   Succinyl-CoA + L-Homoserine => CoA + O-Succinyl-L-homoserine  (cytosol)
   Genes: WP_221053538.1

22. O4-succinyl-L-homoserine:hydrogen sulfide S-(3-amino-3-carboxypropyl)transferase, EC 2.5.1.-, 2.5.1.48
   H2S + O-Succinyl-L-homoserine => Succinate + Homocysteine  (cytosol)
   Genes: WP_221054420.1

Subsystem: Cysteine and methionine metabolism